blankName (saracardoso/Metabolic_Models): Glycine, serine and threonine metabolism
Organism: Homo sapiens
63 reactions and 50 genes.

1. MAR00457, EC 2.7.1.31
   ATP + glycerate → 3-phospho-D-glycerate + ADP + H+  (cytosol)
   Genes: GLYCTK
   Evidence: PMID 16753811, 216417, 2537226, 6252205 Closed in the default model.

2. MAR03839, EC 1.1.1.95
   3-phospho-D-glycerate + NAD+ ⇌ 3-phosphonooxypyruvate + H+ + NADH  (cytosol)
   Genes: PHGDH or UBAC2
   Evidence: PMID 14645240

3. MAR03841, EC 2.6.1.52
   3-phosphonooxypyruvate + glutamate ⇌ 3-phosphoserine + AKG  (cytosol)
   Genes: PSAT1
   Evidence: PMID 12633500, 6089514

4. MAR03843, EC 3.1.3.3
   3-phosphoserine + H2O → Pi + serine  (cytosol)
   Genes: VPS29 or PSPH
   Evidence: PMID 4307821 Closed in the default model.

5. MAR03845, EC 2.1.2.1
   serine + THF ⇌ 5,10-methylene-THF + glycine + H2O  (cytosol)
   Genes: SHMT1
   Evidence: PMID 10762066, 6821365, 8505317

6. MAR03901, EC 2.1.1.20
   glycine + SAM → H+ + SAH + sarcosine  (cytosol)
   Genes: GNMT
   Evidence: PMID 9597750

7. MAR04700, EC 1.5.8.4
   formaldehyde + H+ + NADPH + sarcosine ⇌ dimethylglycine + H2O + NADP+  (cytosol)
   Genes: PDPR or DMGDH

8. MAR04582, EC 2.1.4.1
   arginine + glycine ⇌ guanidinoacetate + ornithine  (cytosol)
   Genes: GATM
   Evidence: PMID 15465786, 9148748

9. Formation of Hexanoyl-Glycine, EC 2.3.1.13
   glycine + hexanoyl-CoA → CoA + H+ + Hexanoyl-Glycine  (cytosol)
   Genes: GLYAT
   Evidence: PMID 500826, 8283379, 22133302, 8725270 Closed in the default model.

10. Formation of Suberyl-Glycine, EC 2.3.1.13
   glycine + Suberyl Coenzyme A → CoA + H+ + Suberyl-Glycine  (cytosol)
   Genes: GLYAT
   Evidence: PMID 2775902, 947635 Closed in the default model.

11. MAR03883, EC 4.3.1.17, 4.3.1.19
   serine → H+ + NH3 + pyruvate  (cytosol)
   Genes: SDS or SDSL or SRR
   Evidence: PMID 4433562 Closed in the default model.

12. MAR04198, EC 2.6.1.51
   pyruvate + serine → alanine + hydroxypyruvate  (cytosol)
   Genes: AGXT
   Evidence: PMID 10347152, 6469715

13. MAR04200, EC 4.3.1.17, 4.3.1.19
   serine → dehydroalanine + H2O  (cytosol)
   Genes: SDS or SDSL or SRR
   Evidence: PMID 4433562

14. MAR03974, EC 4.3.1.17, 4.3.1.19
   dehydroalanine + H2O → H+ + NH3 + pyruvate  (cytosol)
   Genes: SDS or SDSL or SRR
   Evidence: PMID 15618015, 4156834 Closed in the default model.

15. MAR00460, EC 2.7.1.31
   ATP + glycerate → 3-phospho-D-glycerate + ADP + H+  (mitochondria)
   Genes: GLYCTK
   Evidence: PMID 16753811, 216417, 2537226, 6252205 Closed in the default model.

16. MAR03750, EC 2.3.1.13
   CoA + H+ + isobutyrylglycine → glycine + isobutyryl-CoA  (mitochondria)
   Genes: GLYAT or GLYATL2 or GLYATL1
   Evidence: PMID 3707752 Closed in the default model.

17. MAR03771, EC 2.3.1.13
   CoA + H+ + isovalerylglycine ⇌ glycine + isovaleryl-CoA  (mitochondria)
   Genes: GLYAT or GLYATL2 or GLYATL1
   Evidence: PMID 3707752

18. MAR03782, EC 2.3.1.13
   2-methylbutyryl-CoA + glycine → 2-methylbutyrylglycine + CoA + H+  (mitochondria)
   Genes: GLYAT or GLYATL2 or GLYATL1
   Evidence: PMID 3707752 Closed in the default model.

19. MAR03847, EC 2.3.1.29
   CoA + L-2-amino-3-oxobutanoic acid ⇌ acetyl-CoA + glycine  (mitochondria)
   Genes: GCAT

20. Acetylation of Glycine
   acetyl-CoA + glycine → CoA + H+ + Acetyl-Glycine  (mitochondria)
   Evidence: PMID 24816252

21. Acetylation of Threonine
   acetyl-CoA + threonine → CoA + H+ + Acetyl-Threonine  (mitochondria)
   Evidence: PMID 24816252 Closed in the default model.

22. Acetylation of Homoserine
   acetyl-CoA + homoserine → CoA + H+ + Acetylhomoserine  (mitochondria)
   Evidence: PMID 24816252 Closed in the default model.

23. MAR04742, EC 2.3.1.37
   glycine + H+ + succinyl-CoA → 5-aminolevulinate + CO2 + CoA  (mitochondria)
   Genes: ALAS1 or ALAS2 or CPNE7
   Evidence: PMID 7592562 Closed in the default model.

24. MAR04792, EC 2.1.2.1
   5,10-methylene-THF + glycine + H2O ⇌ serine + THF  (mitochondria)
   Genes: SHMT2
   Evidence: PMID 10762066, 6821365, 8505317

25. MAR08434, EC 1.8.1.4, 2.1.2.10
   S-aminomethyldihydrolipoamide + THF → 5,10-methylene-THF + dihydrolipoamide + H+ + NH3  (mitochondria)
   Genes: DLD and GCSH and AMT and GLDC

26. MAR06409, EC 1.8.1.4, 2.1.2.10
   H+ + lipoamide + NADH ⇌ dihydrolipoamide + NAD+  (mitochondria)
   Genes: DLD and GCSH and AMT and GLDC
   Evidence: PMID 2643922

27. MAR08436, EC 1.8.1.4, 2.1.2.10
   S-aminomethyldihydrolipoylprotein + THF → 5,10-methylene-THF + dihydrolipoylprotein + H+ + NH3  (mitochondria)
   Genes: DLD and GCSH and AMT and GLDC

28. MAR08437, EC 1.8.1.4, 2.1.2.10
   H+ + lipoylprotein + NADH ⇌ dihydrolipoylprotein + NAD+  (mitochondria)
   Genes: DLD and GCSH and AMT and GLDC

29. MAR08433, EC 1.8.1.4, 2.1.2.10
   glycine + H+ + lipoamide → CO2 + S-aminomethyldihydrolipoamide  (mitochondria)
   Genes: DLD and GCSH and AMT and GLDC

30. MAR08435, EC 1.4.4.2
   glycine + H+ + lipoylprotein → CO2 + S-aminomethyldihydrolipoylprotein  (mitochondria)
   Genes: DLD and GCSH and AMT and GLDC

31. Formation of Propionyl-Glycine, EC 2.3.1.13
   glycine + propanoyl-CoA → CoA + H+ + Propionyl-Glycine  (mitochondria)
   Genes: GLYAT Closed in the default model.

32. Formation of Tiglylglycine, EC 2.3.1.13
   glycine + tiglyl-CoA → CoA + H+ + Tiglyl Glycine  (mitochondria)
   Genes: GLYAT Closed in the default model.

33. MAR03770, EC 1.3.8.5
   3-methylcrotonyl-CoA + FADH2 ⇌ FAD + isovaleryl-CoA  (mitochondria)
   Genes: ACADSB

34. MAR03752, EC 1.3.8.5
   FADH2 + methacrylyl-CoA ⇌ FAD + isobutyryl-CoA  (mitochondria)
   Genes: ACADSB

35. MAR03772, EC 2.3.1.13
   3-methylcrotonoylglycine + CoA + H+ → 3-methylcrotonyl-CoA + glycine  (mitochondria)
   Genes: GLYAT or GLYATL2 or GLYATL1
   Evidence: PMID 657530, 11406611 Closed in the default model.

36. MAR03784, EC 1.3.8.5
   2-methylbutyryl-CoA + FAD ⇌ FADH2 + tiglyl-CoA  (mitochondria)
   Genes: ACADSB

37. MAR03849, EC 1.5.3.1, 1.5.99.1
   H2O + O2 + sarcosine → formaldehyde + glycine + H2O2  (peroxisome)
   Genes: SARDH or PIPOX Closed in the default model.

38. MAR04789, EC 1.4.3.3
   glycine + H2O + O2 → glyoxalate + H+ + H2O2 + NH3  (peroxisome)
   Genes: DAO Closed in the default model.

39. MAR04791, EC 2.6.1.44
   alanine + glyoxalate → glycine + pyruvate  (peroxisome)
   Genes: AGXT Closed in the default model.

40. MAR04467, EC 2.6.1.51
   pyruvate + serine → alanine + hydroxypyruvate  (peroxisome)
   Genes: AGXT Closed in the default model.

41. MAR03852, EC 1.4.3.21
   aminoacetone + H2O + O2 → H+ + H2O2 + methylglyoxal + NH3  (cytosol)
   Genes: AOC3 Closed in the default model.

42. MAR03856, EC 1.1.1.79, 1.1.1.81
   H+ + methylglyoxal + NADH → D-lactaldehyde + NAD+  (cytosol)
   Genes: GRHPR

43. MAR03860
   H+ + L-2-amino-3-oxobutanoic acid → aminoacetone + CO2  (mitochondria)

44. MAR03939, EC 2.3.1.37
   2-amino-3-oxoadipate + CoA → glycine + succinyl-CoA  (mitochondria)
   Genes: ALAS1 or ALAS2 or CPNE7
   Evidence: PMID 7592562 Closed in the default model.

45. MAR04199, EC 3.5.1.14
   H2O + N-acetyl-L-alanine → acetate + alanine  (cytosol)
   Genes: ABHD14A-ACY1 or ACY1
   Evidence: PMID 9518469 Closed in the default model.

46. MAR04584, EC 2.7.3.2
   ATP + creatine → ADP + creatine-phosphate + H+  (cytosol)
   Genes: CKM or CKMT2 or CKB or CKMT1A or CKMT1B Closed in the default model.

47. MAR04696, EC 1.1.99.1
   choline + NAD+ → betaine_aldehyde + H+ + NADH  (cytosol)
   Genes: CHDH

48. MAR04697, EC 1.2.1.8
   betaine_aldehyde + H2O + NAD+ → betaine + 2 H+ + NADH  (cytosol)
   Genes: ALDH7A1
   Evidence: PMID 10505788, 7646513 Closed in the default model.

49. MAR04699, EC 2.1.1.5
   betaine + homocysteine → dimethylglycine + methionine  (cytosol)
   Genes: BHMT2 or BHMT Closed in the default model.

50. MAR04698, EC 1.2.1.8
   betaine_aldehyde + H2O + NADP+ → betaine + 2 H+ + NADPH  (cytosol)
   Genes: ALDH7A1
   Evidence: PMID 10505788, 7646513

51. MAR04788, EC 2.6.1.44
   alanine + glyoxalate → glycine + pyruvate  (mitochondria)
   Genes: AGXT2 or AGXT Closed in the default model.

52. MAR08439, EC 1.5.8.4
   dimethylglycine + FAD + H2O → FADH2 + formaldehyde + sarcosine  (mitochondria)
   Genes: DMGDH

53. MAR08441, EC 1.1.99.1
   choline + FAD → betaine_aldehyde + FADH2  (mitochondria)
   Genes: CHDH Closed in the default model.

54. MAR08440, EC 1.2.1.8
   betaine_aldehyde + H2O + NAD+ → betaine + 2 H+ + NADH  (mitochondria)
   Genes: ALDH7A1 Closed in the default model.

55. MAR09718, EC 2.7.1.39
   ATP + homoserine → ADP + H+ + O-phospho-L-homoserine  (cytosol)

56. MAR09486, EC 4.2.3.1
   H2O + O-phospho-L-homoserine → Pi + threonine  (cytosol)
   Genes: THNSL1

57. MAR04284
   threonine → acetaldehyde + glycine  (cytosol) Closed in the default model.

58. MAR04348, EC 4.3.1.19
   threonine → 2-oxobutyrate + H+ + NH3  (cytosol)
   Genes: SDS or SDSL Closed in the default model.

59. MAR08442, EC 1.2.7.2
   2-oxobutyrate + CoA + NAD+ → CO2 + NADH + propanoyl-CoA  (cytosol) Closed in the default model.

60. MAR05392, EC 6.3.2.17
   6 ATP + 6 glutamate + THF → 6 ADP + 6 H+ + 6 Pi + THF-hexaglutamate  (cytosol)
   Genes: FPGS
   Evidence: PMID 16859665, 2645826, 2695555, 7027025, 7142207

61. MAR05393, EC 3.4.19.9
   6 H2O + THF-hexaglutamate → 6 glutamate + THF  (cytosol)
   Genes: GGH
   Evidence: PMID 12909365, 16859665

62. MAR07702, EC 1.1.1.79, 1.1.1.81
   glyoxalate + H+ + NADPH ⇌ glycolate + NADP+  (cytosol)
   Genes: GRHPR

63. MAR07703, EC 1.1.3.15
   glycolate + O2 → glyoxalate + H2O2  (cytosol)
   Genes: HAO1 or HAO2 Closed in the default model.